One subsystem of model_modified (SysBioChalmers/EnzymeConstrained_humanModels), a genome-scale metabolic model of Homo sapiens: 17 reactions and 15 genes.

- (13Z)-eicosenoyl-CoA + FAD => FADH2 + trans,cis-2,13-eicosadienoyl-CoA in the mitochondria. Medium-Chain Acyl Coenzyme A Dehydrogenase (EC 1.3.8.7, 1.3.8.8, 1.3.8.9, 1.3.99.-), encoded by ACADVL or ACADL or ACADM or ACAD9.
- H2O + trans,cis-2,13-eicosadienoyl-CoA => 3(S)-hydroxy-13-cis-eicosenoyl-CoA in the mitochondria. Enoyl Coenzyme A Hydratase (EC 4.2.1.17), encoded by HADHA and EHHADH and ECHS1.
- 3(S)-hydroxy-13-cis-eicosenoyl-CoA + NAD+ => 3-oxo-13-cis-eicosenoyl-CoA + H+ + NADH in the mitochondria. 3-Hydroxyacyl Coenzyme A Dehydrogenase (EC 1.1.1.35, 1.1.1.211), encoded by HSD17B10 and HADHA and HADH.
- 3-oxo-13-cis-eicosenoyl-CoA + CoA => acetyl-CoA + cis-vaccenoyl-CoA in the mitochondria. Acetyl Coenzyme A C-Acyltransferase (EC 2.3.1.16, 1.1.1.211), encoded by HADHA and HADHB and ACAA2.
- cis-vaccenoyl-CoA + FAD => FADH2 + trans,cis-octadeca-2,11-dienoyl-CoA in the mitochondria. Medium-Chain Acyl Coenzyme A Dehydrogenase (EC 1.3.8.7, 1.3.8.8, 1.3.8.9, 1.3.99.-), encoded by ACADVL or ACADL or ACADM or ACAD9.
- H2O + trans,cis-octadeca-2,11-dienoyl-CoA => (S)-3-hydroxy-11-cis-octadecenoyl-CoA in the mitochondria. Enoyl Coenzyme A Hydratase (EC 4.2.1.17), encoded by HADHA and EHHADH and ECHS1.
- (S)-3-hydroxy-11-cis-octadecenoyl-CoA + NAD+ => 3-oxo-11-cis-octadecenoyl-CoA + H+ + NADH in the mitochondria. 3-Hydroxyacyl Coenzyme A Dehydrogenase (EC 1.1.1.35, 1.1.1.211), encoded by HSD17B10 and HADHA and HADH.
- 3-oxo-11-cis-octadecenoyl-CoA + CoA => acetyl-CoA + palmitoleoyl-CoA in the mitochondria. Acetyl Coenzyme A C-Acyltransferase (EC 2.3.1.16, 1.1.1.211), encoded by HADHA and HADHB and ACAA2.
- FAD + palmitoleoyl-CoA => FADH2 + trans,cis-hexadeca-2,9-dienoyl-CoA in the mitochondria. HMR_3250 (EC 1.3.8.7, 1.3.8.8, 1.3.8.9, 1.3.99.-), encoded by ACADVL or ACADL or ACADM or ACAD9. PMID 1047780, 8973539, 11135616.
- H2O + trans,cis-hexadeca-2,9-dienoyl-CoA => (S)-3-hydroxypalmitoleoyl-CoA in the mitochondria. HMR_3252 (EC 4.2.1.17), encoded by HADHA and EHHADH and ECHS1. PMID 9920399, 10407780, 9568246, 7923814.
- (S)-3-hydroxypalmitoleoyl-CoA + NAD+ => 3-oxopalmitoleoyl-CoA + H+ + NADH in the mitochondria. HMR_3254 (EC 1.1.1.35, 1.1.1.211), encoded by HSD17B10 and HADHA and HADH. PMID 7923814, 8319713, 11427448, 9920399.
- 3-oxopalmitoleoyl-CoA + CoA => (7Z)-tetradecenoyl-CoA + acetyl-CoA in the mitochondria. HMR_3256 (EC 2.3.1.16, 1.1.1.211), encoded by HADHA and HADHB and ACAA2. PMID 7923814, 9920399, 9568246.
- (7Z)-tetradecenoyl-CoA + FAD => FADH2 + trans,cis-myristo-2,7-dienoyl-CoA in the mitochondria. HMR_3258 (EC 1.3.8.7, 1.3.8.8, 1.3.8.9, 1.3.99.-), encoded by ACADVL or ACADL or ACADM or ACAD9. PMID 1047780, 8973539, 11135616.
- H2O + trans,cis-myristo-2,7-dienoyl-CoA => cis-(3S)-hydroxytetradec-7-enoyl-CoA in the mitochondria. HMR_3260 (EC 4.2.1.17), encoded by HADHA and EHHADH and ECHS1. PMID 9568246, 7923814, 9920399, 10407780.
- cis-(3S)-hydroxytetradec-7-enoyl-CoA + NAD+ => 3-oxomyrist-7-enoyl-CoA + H+ + NADH in the mitochondria. HMR_3262 (EC 1.1.1.35, 1.1.1.211), encoded by HSD17B10 and HADHA and HADH. PMID 8319713, 11427448, 9920399, 7923814.
- 3-oxomyrist-7-enoyl-CoA + CoA => (5Z)-dodecenoyl-CoA + acetyl-CoA in the mitochondria. HMR_3264 (EC 2.3.1.16, 1.1.1.211), encoded by HADHA and HADHB and ACAA2. PMID 9920399, 9568246, 7923814.
- (2E)-dodecenoyl-CoA <=> (5Z)-dodecenoyl-CoA in the mitochondria. HMR_3272 (EC 5.3.3.8, 5.3.3.-), encoded by ECH1 or ECI1 or ECI2 or ENSG00000282853. PMID 8486162.

Subsystem: Beta oxidation of unsaturated fatty acids (n-7) (mitochondrial)